AGORA2 Streptococcus mutans M21: Galactose metabolism
Organism: Streptococcus mutans M21
11 reactions and 16 genes.

1. 6-phospho-beta-galactosidase, EC 3.2.1.85
   H2O + Lactose 6-phosphate ⇌ 6-Phospho-D-galactose + D-glucose  (cytosol)

2. 6-phospho-beta-galactosidase, EC 3.2.1.85
   H2O + Lactose 6-phosphate ⇌ 6-Phospho-D-galactose + beta D-glucose  (cytosol)
   Genes: WP_002283773.1 or SMU62_RS03405

3. galactose-6-phosphate isomerase, EC 5.3.1.26
   6-Phospho-D-galactose ⇌ D-Tagatose 6-phosphate  (cytosol)
   Genes: SMU62_RS00515 or SMU62_RS00520

4. 2-dehydro-3-deoxy-6-phosphogalactonate aldolase, EC 4.1.2.21
   2-Dehydro-3-deoxy-D-galactonate 6-phosphate ⇌ Glyceraldehyde 3-phosphate + Pyruvate  (cytosol)
   Genes: WP_002266937.1 or SMU62_RS04885

5. Tagatose-bisphosphate aldolase, EC 4.1.2.40
   D-Tagatose 1,6-biphosphate ⇌ Dihydroxyacetone phosphate + Glyceraldehyde 3-phosphate  (cytosol)

6. Galactokinase, EC 2.7.1.6
   ATP + D-Galactose → ADP + D-galactopyranose 1-phosphate + H+  (cytosol)
   Genes: SMU62_RS05080 or WP_002271493.1

7. Galactose-1-Phosphate Uridylyltransferase, EC 2.7.7.10, 2.7.7.64
   D-galactopyranose 1-phosphate + H+ + UTP ⇌ Diphosphate + UDP-D-galactose(2-)  (cytosol)
   Genes: SMU62_RS05085 or WP_002283684.1

8. UDPglucose 4-Epimerase, EC 5.1.3.2
   UDPglucose ⇌ UDP-D-galactose(2-)  (cytosol)
   Genes: SMU62_RS07380 or SMU62_RS05090 or WP_002262881.1

9. UDPglucose-Hexose-1-Phosphate Uridylyltransferase, EC 2.7.7.12
   D-galactopyranose 1-phosphate + UDPglucose ⇌ D-Glucose 1-phosphate + UDP-D-galactose(2-)  (cytosol)

10. UTP-Glucose-1-Phosphate Uridylyltransferase, EC 2.7.7.9
   D-Glucose 1-phosphate + H+ + UTP ⇌ Diphosphate + UDPglucose  (cytosol)
   Genes: SMU62_RS07935 or galU

11. 1,4-Lactone hydroxyacylhydrolase
   1,4-Lactone + H2O ⇌ 4-Hydroxyacid + H+  (cytosol)
   Genes: WP_002283822.1

Genes: WP_002283773.1, SMU62_RS03405, WP_002266937.1, SMU62_RS04885, SMU62_RS00515, SMU62_RS00520, SMU62_RS05080, WP_002271493.1, SMU62_RS05085, WP_002283684.1, SMU62_RS07935, galU, WP_002283822.1, SMU62_RS07380, SMU62_RS05090, WP_002262881.1